One subsystem of Path2Models BMID000000142337, a genome-scale metabolic model of Pectobacterium carotovorum subsp. carotovorum PCC21: 29 reactions and 19 genes.
The model assigns no subsystems; reactions are grouped by the KEGG pathway of their KEGG reaction, so a group may be only a fragment of its pathway. Arrows are two-way because the pipeline did not curate directions.

1. alpha-D-Glucose 1-phosphate 1,6-phosphomutase, EC 5.4.2.10, 5.4.2.2, 5.4.2.5, 5.4.2.6, 5.4.2.8
   alpha-D-glucose 6-phosphate(2-) <=> alpha-D-glucose 1-phosphate(2-)  (intracellular)
   Genes: PCC21_012430

2. UTP:alpha-D-glucose-1-phosphate uridylyltransferase, EC 2.7.7.9
   H(+) + diphosphate(3-) + UDP-D-glucose(2-) <=> H(+) + UTP (3-) + alpha-D-glucose 1-phosphate(2-)  (intracellular)
   Genes: PCC21_013490 or PCC21_020400

3. UDP-glucose:alpha-D-galactose-1-phosphate uridylyltransferase, EC 2.7.7.12
   alpha-D-galactose 1-phosphate(2-) + UDP-D-glucose(2-) <=> alpha-D-glucose 1-phosphate(2-) + UDP-alpha-D-galactose  (intracellular)
   Genes: PCC21_029920

4. UDP-glucose 4-epimerase, EC 5.1.3.2
   UDP-D-glucose(2-) <=> UDP-alpha-D-galactose  (intracellular)
   Genes: PCC21_012980

5. UTP:alpha-D-galactose-1-phosphate uridylyltransferase, EC 2.7.7.10
   H(+) + diphosphate(3-) + UDP-alpha-D-galactose <=> H(+) + UTP (3-) + alpha-D-galactose 1-phosphate(2-)  (intracellular)
   Genes: PCC21_029920

6. ATP:D-galactose 1-phosphotransferase, EC 2.7.1.6
   H(+) + alpha-D-galactose 1-phosphate(2-) + ADP <=> ATP + D-galactopyranose  (intracellular)
   Genes: PCC21_029910

7. R03634, EC 3.2.1.22
   raffinose + D-galactopyranose <=> stachyose + H2O  (intracellular)
   Genes: PCC21_006630

8. Stachyose fructohydrolase, EC 3.2.1.26
   stachyose + H2O <=> beta-D-fructofuranose + manninotriose  (intracellular)
   Genes: PCC21_003640

9. R05549, EC 3.2.1.22
   melibiose + D-galactopyranose <=> manninotriose + H2O  (intracellular)
   Genes: PCC21_006630

10. sucrose glucohydrolase, EC 3.2.1.10, 3.2.1.20, 3.2.1.26, 3.2.1.48
   sucrose + H2O <=> beta-D-fructofuranose + D-glucopyranose  (intracellular)
   Genes: PCC21_024510

11. Raffinose fructohydrolase, EC 3.2.1.26
   H2O + raffinose <=> melibiose + beta-D-fructofuranose  (intracellular)
   Genes: PCC21_003640

12. melibiose galactohydrolase, EC 3.2.1.20, 3.2.1.22
   melibiose + H2O <=> D-glucopyranose + D-galactopyranose  (intracellular)
   Genes: PCC21_006630

13. Raffinose galactohydrolase, EC 3.2.1.22
   H2O + raffinose <=> sucrose + D-galactopyranose  (intracellular)
   Genes: PCC21_006630

14. Galactosylglycerol galactohydrolase, EC 3.2.1.22
   H2O + 3-beta-D-galactosyl-sn-glycerol <=> alditol + D-galactopyranose  (intracellular)
   Genes: PCC21_006630

15. Epimelibiose galactohydrolase, EC 3.2.1.22
   H2O + Epimelibiose <=> D-mannopyranose + D-galactopyranose  (intracellular)
   Genes: PCC21_006630

16. Melibiitol galactohydrolase, EC 3.2.1.22
   H2O + 1-O-β-D-glucopyranosyl-D-mannitol <=> D-glucitol + D-galactopyranose  (intracellular)
   Genes: PCC21_006630

17. 3-O-alpha-D-Galactosyl-1D-myo-inositol galactohydrolase, EC 3.2.1.22
   H2O + alpha-D-galactosyl-(1->3)-1D-myo-inositol <=> myo-inositol + D-galactopyranose  (intracellular)
   Genes: PCC21_006630

18. Lactose galactohydrolase, EC 3.2.1.108, 3.2.1.23
   H2O + lactose <=> D-galactopyranose + alpha-D-glucose  (intracellular)
   Genes: PCC21_013940

19. ATP:alpha-D-glucose 6-phosphotransferase, EC 2.7.1.1, 2.7.1.2
   H(+) + alpha-D-glucose 6-phosphate(2-) + ADP <=> ATP + alpha-D-glucose  (intracellular)
   Genes: PCC21_013110

20. alpha-D-Glucose 6-phosphate phosphohydrolase, EC 3.1.3.9
   H2O + alpha-D-glucose 6-phosphate(2-) <=> phosphate + alpha-D-glucose  (intracellular)
   Genes: PCC21_013110

21. Galactan galactohydrolase, EC 3.2.1.23
   H2O + galactan <=> galactan + D-galactopyranose  (intracellular)
   Genes: PCC21_013940 or PCC21_030010

22. UTP:D-Tagatose 6-phosphate 1-phosphotransferase, EC 2.7.1.11
   2 H(+) + D-tagatose 1,6-bisphosphate + UDP <=> UTP (3-) + D-tagatofuranose 6-phosphate(2-)  (intracellular)
   Genes: PCC21_020170 or PCC21_040690

23. ATP:D-tagatose-6-phosphate 1-phosphotransferase, EC 2.7.1.11, 2.7.1.144, 2.7.1.145, 2.7.1.56
   H(+) + D-tagatose 1,6-bisphosphate + ADP <=> ATP + D-tagatofuranose 6-phosphate(2-)  (intracellular)
   Genes: PCC21_020170 or PCC21_040690

24. CTP:D-Tagatose 6-phosphate 1-phosphotransferase, EC 2.7.1.11
   2 H(+) + D-tagatose 1,6-bisphosphate + CDP <=> CTP(3-) + D-tagatofuranose 6-phosphate(2-)  (intracellular)
   Genes: PCC21_020170 or PCC21_040690

25. ITP:D-Tagatose 6-phosphate 1-phosphotransferase, EC 2.7.1.11
   2 H(+) + D-tagatose 1,6-bisphosphate + IDP <=> ITP(3-) + D-tagatofuranose 6-phosphate(2-)  (intracellular)
   Genes: PCC21_020170 or PCC21_040690

26. D-tagatose 1,6-bisphosphate D-glyceraldehyde-3-phosphate-lyase (glycerone-phosphate-forming), EC 4.1.2.40
   D-tagatose 1,6-bisphosphate <=> D-glyceraldehyde 3-phosphate + glycerone phosphate  (intracellular)
   Genes: PCC21_020110

27. 2-dehydro-3-deoxy-D-galactonate-6-phosphate D-glyceraldehyde-3-phosphate-lyase (pyruvate-forming), EC 4.1.2.21
   pyruvate + D-glyceraldehyde 3-phosphate <=> 6-phosphonato-2-dehydro-3-deoxy-D-galactate(3-)  (intracellular)
   Genes: PCC21_041800

28. ATP:2-dehydro-3-deoxy-galactonokinase, EC 2.7.1.58
   H(+) + ADP + 6-phosphonato-2-dehydro-3-deoxy-D-galactate(3-) <=> 2-dehydro-3-deoxy-D-galactonate + ATP  (intracellular)
   Genes: PCC21_041810

29. D-Galactonate hydro-lyase, EC 4.2.1.6
   D-galactonate <=> 2-dehydro-3-deoxy-D-galactonate + H2O  (intracellular)
   Genes: PCC21_027510 or PCC21_041790

Subsystem: Galactose metabolism